succinate to plastoquinol oxidase in Enterobacter hormaechei
Subsystem of Enterobacter-Hormaechei (paromita98/RECONSTRUCTION-OF-GENOME-SCALE-METABOLIC-MODEL), a genome-scale metabolic model of Enterobacter hormaechei. It holds 6 reactions and 4 genes.

reaction | equation | compartment | EC | gene rule | PMID
rxn08527_c0: fumarate reductase | Fumarate + Menaquinol 8 => Succinate + Menaquinone 8 | cytosol | 1.3.5.1 | (NZ_CP035385_1_1320998_1322761 or NZ_CP035385_1_1322780_1323493 or NZ_CP035385_1_413145_411496) and NZ_CP035385_1_410719_410327 | -
rxn09272_c0: fumarate reductase complex (i.e. FRD, involved in anaerobic respiration, repressed in aerobic respiration) | Succinate + Ubiquinone-8 => Fumarate + Ubiquinol-8 | cytosol | 1.3.5.1 | (NZ_CP035385_1_1320998_1322761 or NZ_CP035385_1_1322780_1323493 or NZ_CP035385_1_413145_411496) and NZ_CP035385_1_410719_410327 | -
rxn08528_c0: fumarate reductase | Fumarate + 2-Demethylmenaquinol 8 => Succinate + 2-Demethylmenaquinone 8 | cytosol | 1.3.5.1 | (NZ_CP035385_1_1320998_1322761 or NZ_CP035385_1_1322780_1323493 or NZ_CP035385_1_413145_411496) and NZ_CP035385_1_410719_410327 | -
rxn09417_c0: Succinic dehydrogenase | Succinate + Ubiquinone-6 => Fumarate + Ubiquinol-6 | cytosol | 1.3.5.1 | (NZ_CP035385_1_1320998_1322761 or NZ_CP035385_1_1322780_1323493 or NZ_CP035385_1_413145_411496) and NZ_CP035385_1_410719_410327 | -
rxn13706_c0: succinate dehydrogenase (menaquinol 7:0 proton) | Fumarate [cytosol] + mql7 [extracellular space] <=> Succinate [cytosol] + Menaquinone 7 [extracellular space] | several | 1.3.5.1 | (NZ_CP035385_1_1320998_1322761 or NZ_CP035385_1_1322780_1323493 or NZ_CP035385_1_413145_411496) and NZ_CP035385_1_410719_410327 | -
rxn13707_c0: succinate dehydrogenase (methylmenaquinol 7: 0proton) | Fumarate [cytosol] + methymenaquinol 7 [extracellular space] => Succinate [cytosol] + methylmenaquinone 7 [extracellular space] | several | 1.3.5.1 | (NZ_CP035385_1_1320998_1322761 or NZ_CP035385_1_1322780_1323493 or NZ_CP035385_1_413145_411496) and NZ_CP035385_1_410719_410327 | -

Genes: NZ_CP035385_1_1320998_1322761, NZ_CP035385_1_1322780_1323493, NZ_CP035385_1_413145_411496, NZ_CP035385_1_410719_410327